Folate biosynthesis in Clostridium beijerinckii (strain ATCC 51743 / NCIMB 8052)
Subsystem of Path2Models BMID000000141239, a genome-scale metabolic model of Clostridium beijerinckii (strain ATCC 51743 / NCIMB 8052). It holds 27 reactions and 26 genes.
The model assigns no subsystems; reactions are grouped by the KEGG pathway of their KEGG reaction, so a group may be only a fragment of its pathway. Arrows are two-way because the pipeline did not curate directions.

1. dihydrofolate:NAD+ oxidoreductase, EC 1.5.1.3
   H(+) + NADH(2-) + folate ⇌ dihydrofolate(2-) + NAD(+)  (intracellular)
   Genes: Cbei_4953

2. 5,6,7,8-tetrahydrofolate:NAD+ oxidoreductase, EC 1.5.1.3
   H(+) + NADH(2-) + dihydrofolate(2-) ⇌ (6S)-5,6,7,8-tetrahydrofolate + NAD(+)  (intracellular)
   Genes: Cbei_4953

3. 5,6,7,8-tetrahydrofolate:NAD+ oxidoreductase, EC 1.5.1.3
   2 H(+) + 2 NADH(2-) + folate ⇌ (6S)-5,6,7,8-tetrahydrofolate + 2 NAD(+)  (intracellular)
   Genes: Cbei_4953

4. 5,6,7,8-tetrahydrofolate:NADP+ oxidoreductase, EC 1.5.1.3
   H(+) + dihydrofolate(2-) + NADPH ⇌ NADP(+) + (6S)-5,6,7,8-tetrahydrofolate  (intracellular)
   Genes: Cbei_4953 or MetaCyc_GHL5_5075_MONOMER

5. dihydrofolate:NADP+ oxidoreductase, EC 1.5.1.3
   H(+) + NADPH + folate ⇌ dihydrofolate(2-) + NADP(+)  (intracellular)
   Genes: Cbei_4953

6. 7,8-dihydropteroate:L-glutamate ligase (ADP-forming), EC 6.3.2.12, 6.3.2.17
   H(+) + dihydrofolate(2-) + ADP + phosphate ⇌ ATP + L-glutamate + 7,8-dihydropteroate  (intracellular)
   Genes: Cbei_1784 or MetaCyc_GHL5_1863_MONOMER

7. 2-amino-4-hydroxy-6-hydroxymethyl-7,8-dihydropteridine-diphosphate:4-aminobenzoate 2-amino-4-hydroxydihydropteridine-6-methenyltransferase, EC 2.5.1.15
   2-Amino-4-hydroxy-6-hydroxymethyl-7,8-dihydropteridine diphosphate + 4-aminobenzoate ⇌ diphosphate(3-) + 7,8-dihydropteroate  (intracellular)
   Genes: Cbei_0206 or MetaCyc_GHL5_237_MONOMER

8. 2-amino-4-hydroxy-6-hydroxymethyl-7,8-dihydropteridine:4-aminobenzoate 2-amino-4-hydroxydihydropteridine-6-methenyltransferase, EC 2.5.1.15
   H2O + 7,8-dihydropteroate ⇌ 4-aminobenzoate + 2-amino-6-(hydroxymethyl)-7,8-dihydropteridin-4-ol  (intracellular)
   Genes: Cbei_0206

9. ATP:2-amino-4-hydroxy-6-hydroxymethyl-7,8-dihydropteridine 6'-pyrophosphotransferase, EC 2.7.6.3
   H(+) + 2-Amino-4-hydroxy-6-hydroxymethyl-7,8-dihydropteridine diphosphate + AMP ⇌ ATP + 2-amino-6-(hydroxymethyl)-7,8-dihydropteridin-4-ol  (intracellular)
   Genes: Cbei_0207 or MetaCyc_GHL5_238_MONOMER

10. 2-amino-4-hydroxy-6-(D-erythro-1,2,3-trihydroxypropyl)-7,8-dihydropteridine glycolaldehyde-lyase, EC 4.1.2.25
   7,8-dihydroneopterin ⇌ glycolaldehyde + 2-amino-6-(hydroxymethyl)-7,8-dihydropteridin-4-ol  (intracellular)
   Genes: Cbei_0207 or MetaCyc_GHL5_238_MONOMER

11. 4-amino-4-deoxychorismate pyruvate-lyase, EC 4.1.3.38
   H(+) + pyruvate + 4-aminobenzoate ⇌ 4-amino-4-deoxychorismate(1-)  (intracellular)
   Genes: Cbei_4118 or MetaCyc_GHL5_4220_MONOMER

12. chorismate:L-glutamine aminotransferase, EC 2.6.1.85
   chorismate(2-) + L-glutamine zwitterion ⇌ 4-amino-4-deoxychorismate(1-) + L-glutamate  (intracellular)
   Genes: Cbei_4119 or Cbei_4120 or MetaCyc_GHL5_1014_MONOMER or MetaCyc_GHL5_4221_MONOMER or MetaCyc_GHL5_5167_MONOMER

13. Tetrahydrofolyl-[Glu](n):L-glutamate gamma-ligase (ADP-forming), EC 6.3.2.17
   Tetrahydrofolyl-[Glu](n) + ATP + L-glutamate ⇌ Tetrahydrofolyl-[Glu](n) + ADP + phosphate  (intracellular)
   Genes: Cbei_1784

14. Tetrahydrofolate:L-glutamate gamma-ligase (ADP-forming), EC 6.3.2.17
   ATP + (6S)-5,6,7,8-tetrahydrofolate + L-glutamate ⇌ a tetrahydrofolate-glutamate + ADP + phosphate  (intracellular)
   Genes: Cbei_1784

15. GTP 8,9-lyase (cyclic pyranopterin monophosphate-forming), EC 4.1.99.18
   H2O + GTP ⇌ diphosphate(3-) + cyclic pyranopterin monophosphate hydrate  (intracellular)
   Genes: Cbei_1989 or Cbei_1990 or Cbei_3792 or Cbei_3793

16. R04638, EC 3.6.1.-, 3.6.1.n4
   H2O + 7,8-dihydroneopterin 3'-triphosphate(4-) ⇌ H(+) + diphosphate(3-) + 7,8-dihydroneopterin 3'-phosphate(2-)  (intracellular)

17. R04621, EC 3.6.1.-
   phosphate + 7,8-dihydroneopterin ⇌ 7,8-dihydroneopterin 3'-phosphate(2-) + H2O  (intracellular)

18. 5,6,7,8-tetrahydrofolate:NADP+ oxidoreductase, EC 1.5.1.3
   2 H(+) + 2 NADPH + folate ⇌ 2 NADP(+) + (6S)-5,6,7,8-tetrahydrofolate  (intracellular)
   Genes: Cbei_4953

19. 7-aminomethyl-7-carbaguanine:NADP+ oxidoreductase, EC 1.7.1.13
   3 H(+) + 7-cyano-7-deazaguanine + 2 NADPH ⇌ 7-ammoniomethyl-7-deazaguanine + 2 NADP(+)  (intracellular)
   Genes: Cbei_2542 or MetaCyc_GHL5_2630_MONOMER

20. GTP 8,9-hydrolase, EC 3.5.4.16
   H(+) + H2O + GTP ⇌ Formamidopyrimidine nucleoside triphosphate  (intracellular)
   Genes: Cbei_2540

21. formamidopyrimidine nucleoside triphosphate amidohydrolase, EC 3.5.4.16
   H2O + Formamidopyrimidine nucleoside triphosphate ⇌ 2 H(+) + formate + triaminopyrimidine triphosphate  (intracellular)
   Genes: Cbei_2540

22. 2,5-Diaminopyrimidine nucleoside triphosphate mutase, EC 3.5.4.16
   H(+) + triaminopyrimidine triphosphate ⇌ 2,5-Diamino-6-(5'-triphosphoryl-3',4'-trihydroxy-2'-oxopentyl)- amino-4-oxopyrimidine  (intracellular)
   Genes: Cbei_2540

23. 2-Amino-4-hydroxy-6-(erythro-1,2,3-trihydroxypropyl) dihydropteridine triphosphate hydrolase, EC 3.5.4.16
   H(+) + H2O + 7,8-dihydroneopterin 3'-triphosphate(4-) ⇌ 2,5-Diamino-6-(5'-triphosphoryl-3',4'-trihydroxy-2'-oxopentyl)- amino-4-oxopyrimidine  (intracellular)
   Genes: Cbei_2540

24. 7-carboxy-7-carbaguanine:ammonia ligase (ADP-forming), EC 6.3.4.20
   H(+) + H2O + 7-cyano-7-deazaguanine + ADP + phosphate ⇌ NH4(+) + ATP + 7-carboxy-7-deazaguanine  (intracellular)
   Genes: Cbei_2541

25. 6-carboxy-5,6,7,8-tetrahydropterin ammonia-lyase, EC 4.3.99.3
   H(+) + 6-carboxy-5,6,7,8-tetrahydropterin ⇌ NH4(+) + 7-carboxy-7-deazaguanine  (intracellular)
   Genes: Cbei_2539

26. 2-amino-4-hydroxy-6-(erythro-1,2,3-trihydroxypropyl) dihydropteridine triphosphate lyase, EC 4.2.3.12
   H(+) + triphosphate(4-) + 6-pyruvoyl-5,6,7,8-tetrahydropterin ⇌ H(+) + 7,8-dihydroneopterin 3'-triphosphate(4-)  (intracellular)
   Genes: Cbei_2538 or MetaCyc_GHL5_2626_MONOMER

27. 7,8-dihydroneopterin 3'-triphosphate acetaldehyde-lyase (6-carboxy-5,6,7,8-tetrahydropterin and triphosphate-forming), EC 4.1.2.50
   H(+) + H2O + 7,8-dihydroneopterin 3'-triphosphate(4-) ⇌ 2 H(+) + 6-carboxy-5,6,7,8-tetrahydropterin + triphosphate(4-) + acetaldehyde  (intracellular)
   Genes: Cbei_2538